Pathway: Mismatch repair - Synechococcus sp. CC9902
KEGG pathway sye03430
Organism: Synechococcus sp. CC9902 (Prokaryotes > Bacteria > Cyanobacteriota > Synechococcus)
Genes are placed on KEGG's reference pathway by orthology. The organism may not use every step.
Class: Genetic Information Processing > Replication and repair

[Genes]
  Syncc9902_0081: DNA mismatch repair protein MutS [K03555]
  Syncc9902_1826: MutS 2 protein [K07456]
  Syncc9902_0207: ATP-dependent DNA helicase, Rep family [K03657; EC 5.6.2.4]
  Syncc9902_0367: Exodeoxyribonuclease VII large subunit [K03601; EC 3.1.11.6]
  Syncc9902_0366: Exodeoxyribonuclease VII small subunit [K03602; EC 3.1.11.6]
  Syncc9902_1157: exonuclease RecJ [K07462; EC 3.1.-.-]
  Syncc9902_0148: Single-strand binding protein [K03111]
  Syncc9902_1301: DNA polymerase III, alpha subunit [K02337; EC 2.7.7.7]
  Syncc9902_0001: DNA polymerase III, beta subunit [K02338; EC 2.7.7.7]
  Syncc9902_0058: DNA polymerase III, tau subunit [K02343; EC 2.7.7.7]
  Syncc9902_0072: DNA polymerase III, delta subunit [K02340; EC 2.7.7.7]
  Syncc9902_0313: DNA polymerase III, delta prime subunit [K02341; EC 2.7.7.7]
  Syncc9902_1315: DNA polymerase III, epsilon subunit [K02342; EC 2.7.7.7]
  Syncc9902_2205: DNA ligase (NAD+) [K01972; EC 6.5.1.2]
